blankName (saracardoso/Metabolic_Models): Bile acid biosynthesis (part 2 of 2)
Organism: Homo sapiens
230 reactions and 97 genes.

117. MAR01693, EC 1.14.13.15
   3alpha,7alpha-dihydroxy-5beta-cholestan-26-al + NADPH + O2 → 3alpha,7alpha-dihydroxy-5beta-cholestanate + H2O + NADP+  (mitochondria)
   Genes: CYP27A1
   Evidence: PMID 1708392, 9660774

118. RE1807M (MAR02891), EC 1.14.13.67
   3alpha,7alpha-dihydroxy-5beta-cholestan-26-al + H2O + NADP+ ⇌ 3alpha,7alpha-dihydroxy-5beta-cholestanate + 2 H+ + NADPH  (mitochondria)
   Genes: CYP27A1
   Evidence: PMID 9660774

119. 5-Beta-Cytochrome P450, Family 27, Subfamily A, Polypeptide 1 (MAR01567), EC 1.14.13.15
   5beta-cholestane-3alpha,7alpha,26-triol + H+ + NADPH + O2 → 3alpha,7alpha-dihydroxy-5beta-cholestan-26-al + 2 H2O + NADP+  (mitochondria)
   Genes: CYP27A1 Closed in the default model.

120. RE1804M (MAR02885), EC 1.5.3.11
   5beta-cholestane-3alpha,7alpha,26-triol + NAD+ → 3alpha,7alpha-dihydroxy-5beta-cholestan-26-al + H+ + NADH  (mitochondria)
   Genes: CYP27A1
   Evidence: PMID 9660774 Closed in the default model.

121. MAR01687, EC 1.14.15.15
   5beta-cholestane-3alpha,7alpha-diol + H+ + NADPH + O2 → 5beta-cholestane-3alpha,7alpha,27-triol + H2O + NADP+  (mitochondria)
   Genes: CYP27A1
   Evidence: PMID 11454857 Closed in the default model.

122. MAR01689, EC 1.14.15.15
   5beta-cholestane-3alpha,7alpha,27-triol + NAD+ → 3alpha,7alpha-dihydroxy-5beta-cholestan-27-al + H+ + NADH  (mitochondria)
   Genes: CYP27A1
   Evidence: PMID 9660774 Closed in the default model.

123. MAR01691, EC 1.14.13.15
   3alpha,7alpha-dihydroxy-5beta-cholestan-27-al + H2O + NADP+ → 3alpha,7alpha-dihydroxy-5beta-cholestanate + 2 H+ + NADPH  (mitochondria)
   Genes: CYP27A1
   Evidence: PMID 9660774 Closed in the default model.

124. MAR01699, EC 6.2.1.28, 6.2.1.7
   3alpha,7alpha-dihydroxy-5beta-cholestanate + ATP + CoA → 25(R)DHCA-CoA + AMP + PPi  (endoplasmic reticulum)
   Genes: SLC27A5 or SLC27A2
   Evidence: PMID 10198260, 12543708, 3183523 Closed in the default model.

125. MAR01700, EC 6.2.1.28, 6.2.1.7
   3alpha,7alpha-dihydroxy-5beta-cholestanate + ATP + CoA → 25(R)DHCA-CoA + AMP + PPi  (peroxisome)
   Genes: SLC27A5 or SLC27A2
   Evidence: PMID 10198260, 12543708, 3183523

126. MAR01703, EC 5.1.99.4
   25(R)DHCA-CoA → 25(S)DHCA-CoA  (peroxisome)
   Genes: AMACR
   Evidence: PMID 7649182, 11060344, 10655068 Closed in the default model.

127. MAR01704, EC 1.17.99.3
   25(S)DHCA-CoA + O2 → 3alpha,7alpha-dihydroxy-5beta-cholest-24-enoyl-CoA + H2O2  (peroxisome)
   Genes: ACOX2
   Evidence: PMID 8943006, 8387517 Closed in the default model.

128. MAR01706, EC 4.2.1.107
   3alpha,7alpha-dihydroxy-5beta-cholest-24-enoyl-CoA + H2O → (24R,25R)3alpha,7alpha,24-trihydroxy-5beta-cholestanoyl-CoA  (peroxisome)
   Genes: ACAA1 and EHHADH and HSD17B4
   Evidence: PMID 8902629

129. MAR01708, EC 4.2.1.107
   (24R,25R)3alpha,7alpha,24-trihydroxy-5beta-cholestanoyl-CoA + NAD+ → 3alpha,7alpha-dihydroxy-24-oxo-5beta-cholestanoyl coa + H+ + NADH  (peroxisome)
   Genes: ACAA1 and EHHADH and HSD17B4
   Evidence: PMID 8902629

130. MAR01710, EC 2.3.1.176, 2.3.1.154
   3alpha,7alpha-dihydroxy-24-oxo-5beta-cholestanoyl coa + CoA → chenodeoxycholoyl-CoA + propanoyl-CoA  (peroxisome)
   Genes: ACAA1 or SCP2 or MYO5B
   Evidence: PMID 1703300, 10706581

131. MAR01720, EC 2.3.1.65
   chenodeoxycholoyl-CoA + taurine → CoA + taurochenodeoxycholate  (peroxisome)
   Genes: BAAT
   Evidence: PMID 12810727, 6884990 Closed in the default model.

132. Bile Acid Coenzyme A: Amino Acid N-Acyltransferase (MAR00085), EC 2.3.1.65
   chenodeoxycholoyl-CoA + glycine → CoA + glycochenodeoxycholate  (peroxisome)
   Genes: BAAT Closed in the default model.

133. Hydroxysteroid (17-Beta) Dehydrogenase 4 (MAR01456)
   (24R,25R)3alpha,7alpha,24-trihydroxy-5beta-cholestanoyl-CoA + 2 H+ + 2 NADPH + O2 → 3alpha,7alpha-dihydroxy-5beta-cholest-24-enoyl-CoA + 3 H2O + 2 NADP+  (peroxisome)
   Genes: HSD17B4

134. Acyl-Coenzyme A Oxidase 2, Branched Chain (MAR00059), EC 1.3.3.6
   3alpha,7alpha-dihydroxy-5beta-cholest-24-enoyl-CoA + FADH2 + 0.5 O2 → (24R,25R)3alpha,7alpha,24-trihydroxy-5beta-cholestanoyl-CoA + FAD  (peroxisome)
   Genes: ACOX2
   Evidence: PMID 11181649 Closed in the default model.

135. Peroxisomal Thiolase 2 (MAR01711), EC 2.7.7.4
   7 3alpha,7alpha-dihydroxy-5beta-cholest-24-enoyl-CoA + 3 CO2 + 8 CoA + 2 H2O → 8 propanoyl-CoA + 7 Chenodeoxyglycocholoyl Coenzyme A  (peroxisome)
   Genes: SCP2
   Evidence: PMID 1703300

136. Bile Acid Coenzyme A: Amino Acid N-Acyltransferase (MAR00084), EC 2.3.1.65
   glycine + Chenodeoxyglycocholoyl Coenzyme A → CoA + glycochenodeoxycholate  (peroxisome)
   Genes: BAAT

137. Alpha-Methylacyl Coenzyme A Racemase (Reductase) (MAR00069), EC 5.1.99.4
   25(R)DHCA-CoA + 0.5 O2 → 3alpha,7alpha-dihydroxy-5beta-cholest-24-enoyl-CoA + H2O  (peroxisome)
   Genes: AMACR

138. Propionyl Coenzyme A C2-Trimethyltridecanoyltransferase (MAR02953), EC 2.3.1.154
   25(R)DHCA-CoA + CoA + O2 → chenodeoxycholoyl-CoA + H2O + propanoyl-CoA  (peroxisome)
   Genes: SCP2
   Evidence: PMID 10706581

139. MAR01727, EC 6.2.1.7
   AMP + chenodeoxycholoyl-CoA + PPi → ATP + chenodiol + CoA  (endoplasmic reticulum)
   Genes: SLC27A5 or SLC27A2
   Evidence: PMID 10749848, 10884298, 15026425, 438652, 6173037 Closed in the default model.

140. MAR01735, EC 1.14.13.98
   cholesterol + H+ + NADPH + O2 → 24-hydroxycholesterol + H2O + NADP+  (cytosol)
   Genes: CYP46A1
   Evidence: PMID 14640697, 10377398

141. MAR01737, EC 1.14.13.99
   24-hydroxycholesterol + H+ + NADPH + O2 → cholest-5-ene-3beta,7alpha,24(S)-triol + H2O + NADP+  (cytosol)
   Genes: CYP39A1
   Evidence: PMID 10748047

142. MAR01738, EC 1.1.1.181
   cholest-5-ene-3beta,7alpha,24(S)-triol + NAD+ → 4-cholesten-7alpha,24(S)-diol-3-one + H+ + NADH  (cytosol)
   Genes: HSD3B7
   Evidence: PMID 12679481, 11067870 Closed in the default model.

143. MAR01739, EC 1.14.13.95
   4-cholesten-7alpha,24(S)-diol-3-one + H+ + NADPH + O2 → 4-cholesten-7alpha,12alpha,24(S)-triol-3-one + H2O + NADP+  (cytosol)
   Genes: CYP8B1
   Evidence: PMID 10051404 Closed in the default model.

144. MAR01740, EC 1.3.1.3
   4-cholesten-7alpha,12alpha,24(S)-triol-3-one + H+ + NADPH → 5beta-cholestan-7alpha,12alpha,24(S)-triol-3-one + NADP+  (cytosol)
   Genes: AKR1D1
   Evidence: PMID 7508385 Closed in the default model.

145. MAR01742, EC 1.1.1.50
   5beta-cholestan-7alpha,12alpha,24(S)-triol-3-one + H+ + NADPH → 5beta-cholestan-3alpha,7alpha,12alpha,24(S)-tetrol + NADP+  (cytosol)
   Genes: AKR1C4
   Evidence: PMID 11158055 Closed in the default model.

146. MAR01741, EC 1.3.1.3
   4-cholesten-7alpha,24(S)-diol-3-one + H+ + NADPH → 5beta-cholestan-7alpha,24(S)-diol-3-one + NADP+  (cytosol)
   Genes: AKR1D1
   Evidence: PMID 7508385 Closed in the default model.

147. MAR01743, EC 1.1.1.50
   5beta-cholestan-7alpha,24(S)-diol-3-one + H+ + NADPH → 5beta-cholestan-3alpha,7alpha,24(S)-triol + NADP+  (cytosol)
   Genes: AKR1C4
   Evidence: PMID 11158055 Closed in the default model.

148. MAR01746, EC 1.14.13.15
   5beta-cholestan-3alpha,7alpha,12alpha,24(S)-tetrol + H+ + NADPH + O2 → 5beta-cholestan-3alpha,7alpha,12alpha,24(S),27-pentol + H2O + NADP+  (mitochondria)
   Genes: CYP27A1
   Evidence: PMID 1708392, 2019602, 9660774 Closed in the default model.

149. MAR01748, EC 1.14.13.15
   5beta-cholestan-3alpha,7alpha,12alpha,24(S),27-pentol + H+ + NADPH + O2 → 3alpha,7alpha,12alpha,24(S)-tetrahydroxy-5beta-cholestan-27-al + 2 H2O + NADP+  (mitochondria)
   Genes: CYP27A1
   Evidence: PMID 1708392, 9660774 Closed in the default model.

150. MAR01750, EC 1.14.13.15
   3alpha,7alpha,12alpha,24(S)-tetrahydroxy-5beta-cholestan-27-al + NADPH + O2 → H2O + NADP+ + tetraHCA  (mitochondria)
   Genes: CYP27A1
   Evidence: PMID 1708392, 9660774 Closed in the default model.

151. MAR01747, EC 1.14.13.15
   5beta-cholestan-3alpha,7alpha,24(S)-triol + H+ + NADPH + O2 → 5beta-cholestan-3alpha,7alpha,24(S),27-tetrol + H2O + NADP+  (mitochondria)
   Genes: CYP27A1
   Evidence: PMID 1708392, 2019602, 9660774 Closed in the default model.

152. MAR01749, EC 1.14.13.15
   5beta-cholestan-3alpha,7alpha,24(S),27-tetrol + H+ + NADPH + O2 → 3alpha,7alpha,24(S)-trihydroxy-5beta-cholestan-27-al + 2 H2O + NADP+  (mitochondria)
   Genes: CYP27A1
   Evidence: PMID 1708392, 9660774 Closed in the default model.

153. MAR01751, EC 1.14.13.15
   3alpha,7alpha,24(S)-trihydroxy-5beta-cholestan-27-al + NADPH + O2 → 3,7,24THCA + H2O + NADP+  (mitochondria)
   Genes: CYP27A1
   Evidence: PMID 1708392, 9660774 Closed in the default model.

154. MAR01754, EC 6.2.1.7
   ATP + CoA + tetraHCA → 25(R)TetraHCA-CoA + AMP + PPi  (cytosol)
   Genes: SLC27A5 or SLC27A2
   Evidence: PMID 10479480, 10749848, 11980911 Closed in the default model.

155. MAR01756, EC 6.2.1.7
   3,7,24THCA + ATP + CoA → 3,7,24THCA-CoA + AMP + PPi  (cytosol)
   Genes: SLC27A5 or SLC27A2
   Evidence: PMID 10479480, 10749848, 11980911 Closed in the default model.

156. MAR01760, EC 5.1.99.4
   25(R)TetraHCA-CoA → (24R,25R)3alpha,7alpha,12alpha,24-tetrahydroxy-5beta-cholestanoyl-CoA  (peroxisome)
   Genes: AMACR
   Evidence: PMID 7649182, 11060344, 10655068 Closed in the default model.

157. MAR01761, EC 5.1.99.4
   3,7,24THCA-CoA → (24R,25R)3alpha,7alpha,24-trihydroxy-5beta-cholestanoyl-CoA  (peroxisome)
   Genes: AMACR
   Evidence: PMID 7649182, 11060344, 10655068 Closed in the default model.

158. MAR01762, EC 1.14.13.15
   cholesterol + H+ + NADPH + O2 → 27-hydroxycholesterol + H2O + NADP+  (mitochondria)
   Genes: CYP27A1
   Evidence: PMID 1708392 Closed in the default model.

159. MAR01765, EC 1.14.13.100
   27-hydroxycholesterol + H+ + NADPH + O2 → cholest-5-ene-3beta,7alpha,27-triol + H2O + NADP+  (cytosol)
   Genes: CYP7B1
   Evidence: PMID 10588945 Closed in the default model.

160. MAR01766, EC 1.1.1.181
   cholest-5-ene-3beta,7alpha,27-triol + NAD+ → 4-cholesten-7alpha,27-diol-3-one + H+ + NADH  (cytosol)
   Genes: HSD3B7
   Evidence: PMID 12679481, 11067870 Closed in the default model.

161. MAR01767, EC 1.14.13.95
   4-cholesten-7alpha,27-diol-3-one + H+ + NADPH + O2 → 4-cholesten-7alpha,12alpha,27-triol-3-one + H2O + NADP+  (cytosol)
   Genes: CYP8B1
   Evidence: PMID 10051404 Closed in the default model.

162. MAR01768, EC 1.3.1.3
   4-cholesten-7alpha,12alpha,27-triol-3-one + H+ + NADPH → 5beta-cholestan-7alpha,12alpha,27-triol-3-one + NADP+  (cytosol)
   Genes: AKR1D1
   Evidence: PMID 7508385 Closed in the default model.

163. MAR01770, EC 1.1.1.50
   5beta-cholestan-7alpha,12alpha,27-triol-3-one + H+ + NADPH → 5beta-cholestane-3alpha,7alpha,12alpha,26-tetrol + NADP+  (cytosol)
   Genes: AKR1C4
   Evidence: PMID 11158055 Closed in the default model.

164. MAR01769, EC 1.3.1.3
   4-cholesten-7alpha,27-diol-3-one + H+ + NADPH → 5beta-cholestan-7alpha,27-diol-3-one + NADP+  (cytosol)
   Genes: AKR1D1
   Evidence: PMID 7508385 Closed in the default model.

165. MAR01771, EC 1.1.1.50
   5beta-cholestan-7alpha,27-diol-3-one + H+ + NADPH → 5beta-cholestane-3alpha,7alpha,26-triol + NADP+  (cytosol)
   Genes: AKR1C4
   Evidence: PMID 11158055 Closed in the default model.

166. MAR01776, EC 1.14.99.38
   cholesterol + H+ + NADPH + O2 → 25-hydroxycholesterol + H2O + NADP+  (endoplasmic reticulum)
   Genes: CH25H
   Evidence: PMID 9852097

167. MAR01777, EC 1.14.13.100
   25-hydroxycholesterol + H+ + NADPH + O2 → cholest-5-ene-3beta,7alpha,25-triol + H2O + NADP+  (endoplasmic reticulum)
   Genes: CYP7B1
   Evidence: PMID 10588945 Closed in the default model.

168. Cholest-5-Ene-3Beta, 7Alpha-Diol:NAD+ 3-Oxidoreductase Bile Acid Biosynthesis (MAR02184), EC 1.1.1.181
   25-hydroxycholesterol + NADP+ → 7alpha-hydroxycholest-4-en-3-one + H+ + NADPH  (endoplasmic reticulum)
   Genes: HSD3B7
   Evidence: PMID 12679481 Closed in the default model.

169. MAR01781, EC 1.14.99.38
   cholesterol + H+ + NADPH + O2 → 20-hydroxycholesterol + H2O + NADP+  (endoplasmic reticulum)
   Genes: CH25H
   Evidence: PMID 9852097 Closed in the default model.

170. MAR01783, EC 1.1.1.145, 5.3.3.1
   20-hydroxycholesterol + NAD+ → 7alpha-hydroxycholest-4-en-3-one + H+ + NADH  (endoplasmic reticulum)
   Genes: HSD3B1 or HSD3B2
   Evidence: PMID 11067870, 11454857, 10599696, 1401999 Closed in the default model.

171. MAR01784, EC 1.14.99.38
   cholesterol + H+ + NADPH + O2 → 26-hydroxycholesterol + H2O + NADP+  (mitochondria)
   Genes: CH25H
   Evidence: PMID 9852097 Closed in the default model.

172. RE2814M (MAR03259), EC 3.5.1.14
   26-hydroxycholesterol + NAD+ → H+ + NADH + 7alpha-hydroxycholest-4-en-3-one  (mitochondria) Closed in the default model.

173. MAR01785, EC 1.14.99.38
   cholesterol + H+ + NADPH + O2 → 26-hydroxycholesterol + H2O + NADP+  (endoplasmic reticulum)
   Genes: CH25H
   Evidence: PMID 9852097 Closed in the default model.

174. MAR01787
   26-hydroxycholesterol + NAD+ → 7alpha-hydroxycholest-4-en-3-one + H+ + NADH  (endoplasmic reticulum) Closed in the default model.

175. Oxysterol 7Alpha-Hydroxylase (MAR01574)
   26-hydroxycholesterol + H+ + NADPH + O2 → H2O + NADP+ + cholest-5-ene-3beta,7alpha,27-triol  (endoplasmic reticulum)
   Genes: CYP7B1 Closed in the default model.

176. MAR01786, EC 1.14.99.38
   cholesterol + H+ + NADPH + O2 → 26-hydroxycholesterol + H2O + NADP+  (cytosol)
   Genes: CH25H
   Evidence: PMID 9852097

177. MAR01797, EC 1.14.13.-
   26-hydroxycholesterol + H+ + NADPH + O2 → cholest-5-ene-3beta,7alpha,27-triol + H2O + NADP+  (cytosol)
   Genes: CYP2E1 or CYP27A1
   Evidence: PMID 11181760, 11067870, 11454857 Closed in the default model.

178. MAR01802, EC 1.14.13.-
   5beta-cholestan-3alpha,7alpha,12alpha-triol + H+ + NADPH + O2 → 5beta-cholestane-3alpha,7alpha,12alpha,27-tetraol + H2O + NADP+  (mitochondria)
   Genes: CYP2E1 or CYP27A1
   Evidence: PMID 9660774, 9660774, 9210654 Closed in the default model.

179. MAR01810, EC 1.14.13.67
   5beta-cholestan-3alpha,7alpha,12alpha-triol + H+ + NADPH + O2 → 5beta-cholestane-3alpha,7alpha,12alpha,25-tetrol + H2O + NADP+  (endoplasmic reticulum)
   Genes: CYP3A4
   Evidence: PMID 11454857, 9931427, 10706592 Closed in the default model.

180. MAR01811, EC 1.14.13.15
   5beta-cholestane-3alpha,7alpha,12alpha,25-tetrol + H+ + NADPH + O2 → 5beta-cholestane-3alpha,7alpha,12alpha,24s,25-pentol + H2O + NADP+  (endoplasmic reticulum)
   Genes: CYP27A1
   Evidence: PMID 11454857 Closed in the default model.

181. MAR01813, EC 1.1.1.-
   3alpha,7alpha,12alpha,25-tetrahydroxy-5beta-cholestane-24-one + H+ + NADPH → 5beta-cholestane-3alpha,7alpha,12alpha,24s,25-pentol + NADP+  (endoplasmic reticulum)
   Genes: HSD17B14 or HSD3B7 or DHRS2 or HTATIP2 or RDH10 or MDH1B or RDH12 or CBR4 or CTBP1 or RDH13 or BDH2 or HSD11B1L or SDR9C7 or SDR16C5 or HSD11B2 or SDR42E2 or SDR42E1 or WWOX or AKR1C1 or ADH5 or AKR1B10 or HSD17B11 or AKR1C4 or HSD17B8 or AKR1B15 or RDH14
   Evidence: PMID 9931427, 10706592 Closed in the default model.

182. MAR01831, EC 1.14.13.17
   cholate + H2O + NADP+ → 3alpha,12alpha-dihydroxy-5beta-cholanate + H+ + NADPH + O2  (endoplasmic reticulum)
   Genes: CYP7A1
   Evidence: PMID 12393855, 11344576 Closed in the default model.

183. MAR01833, EC 6.2.1.7
   3alpha,12alpha-dihydroxy-5beta-cholanate + ATP + CoA → AMP + deoxycholoyl-CoA + PPi  (endoplasmic reticulum)
   Genes: SLC27A5 or SLC27A2
   Evidence: PMID 6639941 Closed in the default model.

184. UDP-Glucuronosyltransferase (UGT) ER (deoxycholic acid) (MAR12188), EC 2.4.1.17
   3alpha,12alpha-dihydroxy-5beta-cholanate + UDP-glucuronate → UDP + Deoxycholic acid-24glucuronide, CDA-24G  (endoplasmic reticulum)
   Genes: UGT2B7 or UGT2A1
   Evidence: PMID 23756265, 21995321 Closed in the default model.

185. UDP-Glucuronosyltransferase (UGT) ER (deoxycholic acid) (MAR12192), EC 2.4.1.17
   3alpha,12alpha-dihydroxy-5beta-cholanate + UDP-glucuronate → UDP + Deoxycholic acid-3glucuronide, CDA-3G  (endoplasmic reticulum)
   Genes: UGT2B7 or UGT2A1
   Evidence: PMID 23756265, 21995321 Closed in the default model.

186. MAR01840, EC 1.14.13.95
   H+ + lithocholate + NADPH + O2 → 3alpha,12alpha-dihydroxy-5beta-cholanate + H2O + NADP+  (endoplasmic reticulum)
   Genes: CYP8B1
   Evidence: PMID 11980911 Closed in the default model.

187. MAR01842, EC 6.2.1.-, 2.3.1.65
   AMP + H+ + PPi + taurolithocholate → ATP + lithocholate + taurine  (peroxisome)
   Genes: BAAT
   Evidence: PMID 11980911, 11980911 Closed in the default model.

188. MAR01846, EC 2.8.2.14
   glycolithocholate + PAPS → H+ + PAP + sulfoglycolithocholate  (cytosol)
   Genes: SULT2A1

189. MAR03908, EC 1.13.11.20
   cysteine + O2 → 3-sulfinoalanine + 2 H+  (cytosol)
   Genes: CDO1
   Evidence: PMID 7524679

190. MAR03910, EC 4.1.1.15, 4.1.1.29
   3-sulfinoalanine + 2 H+ → CO2 + hypotaurine  (cytosol)
   Genes: GAD1 or GAD2 or CSAD
   Evidence: PMID 1516767, 6128735, 6956856

191. MAR08063
   2 3-sulfinoalanine + 2 H+ + O2 → 2 L-cysteate  (cytosol)

192. MAR08065, EC 4.1.1.15, 4.1.1.29
   H+ + L-cysteate → CO2 + taurine  (cytosol)
   Genes: GAD1 or GAD2 or CSAD

193. MAR04679, EC 1.13.11.19
   cysteamine + O2 → H+ + hypotaurine  (cytosol)
   Genes: ADO
   Evidence: PMID 17153586, 17581819, 3657558 Closed in the default model.

194. MAR08064
   2 3-sulfinoalanine + 2 H+ + O2 → 2 L-cysteate  (mitochondria)

195. Cytochrome P450, Family 46, Subfamily A, Polypeptide 1 (MAR01571)
   cholesterol + H+ + NADPH + O2 → H2O + NADP+ + 24-hydroxycholesterol  (endoplasmic reticulum)
   Genes: CYP46A1

196. Oxysterol 7-Alpha-Hydroxylase (MAR01569), EC 1.14.13.15
   H+ + NADPH + O2 + 24-hydroxycholesterol → H2O + NADP+ + cholest-5-ene-3beta,7alpha,24(S)-triol  (endoplasmic reticulum)
   Genes: CYP39A1

197. Steroid Delta-Isomerase (MAR02881), EC 5.3.3.1
   NAD+ + 20-hydroxycholesterol → H+ + NADH + 7alpha-hydroxycholest-4-en-3-one  (mitochondria)
   Genes: HSD3B1 or HSD3B2
   Evidence: PMID 10599696, 11067870, 11454857, 1401999 Closed in the default model.

198. 3Alpha-Hydroxysteroid 3-Dehydrogenase (Si-Specific) (MAR02895), EC 1.1.1.50
   5beta-cholestane-3alpha,7alpha-diol + 2 NADP+ → 2 H+ + 2 NADPH + 7alpha-hydroxycholest-4-en-3-one  (mitochondria)
   Evidence: PMID 11454857 Closed in the default model.

199. Formation of 7-Ketolithocholate (MAR10448)
   H+ + NADPH + O2 + Chenodeoxycholate → 2 H2O + NADP+ + 7-Ketolithocholate  (cytosol)
   Evidence: PMID 11344576, 6631218

200. Formation of Ursodeoxycholate (MAR10449)
   H+ + NADPH + 7-Ketolithocholate → NADP+ + ursodeoxycholate  (cytosol)
   Evidence: PMID 11344576, 6631218

201. Formation of Ursodeoxycholyl Coa (MAR10450)
   ATP + CoA + ursodeoxycholate → AMP + PPi + Ursodeoxycholyl Coenzyme A  (cytosol)
   Evidence: PMID 11344576, 6631218

202. Ursodeoxycholic acid sulfotransferase (MAR12305), EC 2.8.2.14
   PAPS + ursodeoxycholate → H+ + PAP + Ursodeoxycholic acid 3-sulfate  (cytosol)
   Genes: SULT2A1
   Evidence: PMID 16949895, 19131563, 25210150

203. MAR10128
   ATP + CoA + ursodeoxycholate → AMP + PPi + ursodeoxycholoyl-CoA  (cytosol)

204. MAR10129
   H2O + ursodeoxycholoyl-CoA → CoA + H+ + ursodeoxycholate  (cytosol) Closed in the default model.

205. 3-dehydro-chenodehydroxycholic acid formation (MAR12146), EC 1.14.13.97
   H+ + NADPH + O2 + Chenodeoxycholate → 2 H2O + NADP+ + 3-Dehydrochenodeoxychollyc acid; 7oxo-3alpha-hydroxy-5beta-cholan-24-oic acid  (cytosol)
   Genes: CYP3A4
   Evidence: PMID 15708356, 17263554 Closed in the default model.

206. UDP-Glucuronosyltransferase (UGT) (cholic acid) (MAR12168), EC 2.4.1.17
   cholate + UDP-glucuronate → UDP + Cholic acid-24glucuronide, CA-24G  (endoplasmic reticulum)
   Genes: UGT2A1
   Evidence: PMID 10529008, 8244999, 21995321, 23756265 Closed in the default model.

207. UDP-Glucuronosyltransferase (UGT) cytosolic (chenodeoxycholic acid) (MAR12174), EC 2.4.1.17
   UDP-glucuronate + Chenodeoxycholate → UDP + Chenodeoxycholic acid-24glucuronide, CDCA-24G  (cytosol)
   Genes: UGT2A3 or UGT2A1 or UGT1A3
   Evidence: PMID 17058234, 23756265, 25210150 Closed in the default model.

208. UDP-Glucuronosyltransferase (UGT) (chenodeoxycholic acid) (MAR12175), EC 2.4.1.17
   UDP-glucuronate + Chenodeoxycholate → UDP + Chenodeoxycholic acid-24glucuronide, CDCA-24G  (endoplasmic reticulum)
   Genes: UGT2A3 or UGT2A1 or UGT1A3
   Evidence: PMID 17058234, 23756265, 25210150 Closed in the default model.

209. UDP-Glucuronosyltransferase (UGT) cytosolic (chenodeoxycholic acid) (MAR12178), EC 2.4.1.17
   UDP-glucuronate + Chenodeoxycholate → UDP + Chenodeoxycholic acid-3glucuronide, CDCA-3G  (cytosol)
   Genes: UGT2A3 or UGT2B7 or UGT2A1
   Evidence: PMID 17058234, 23756265, 25210150, 16749861, 10529008 Closed in the default model.

210. UDP-Glucuronosyltransferase (UGT) ER (chenodeoxycholic acid) (MAR12179), EC 2.4.1.17
   UDP-glucuronate + Chenodeoxycholate → UDP + Chenodeoxycholic acid-3glucuronide, CDCA-3G  (endoplasmic reticulum)
   Genes: UGT2A3 or UGT2B7 or UGT2A1
   Evidence: PMID 17058234, 23756265, 25210150, 16749861, 10529008 Closed in the default model.

211. Chenodeoxycholic acid 6alpha-hydroxylase (MAR12183), EC 1.14.13.97
   H+ + NADPH + O2 + Chenodeoxycholate → H2O + NADP+ + Hyocholic acid; gamma-Muricholate  (cytosol)
   Genes: CYP3A4
   Evidence: PMID 10216279, 17263554 Closed in the default model.

212. UDP-Glucuronosyltransferase (UGT) cytosolic (hyocholic acid) (MAR12246), EC 2.4.1.17
   UDP-glucuronate + Hyocholic acid; gamma-Muricholate → UDP + Hyocholic acid-24glucuronide, HCA-24G  (cytosol)
   Genes: UGT2A3 or UGT2B7 or UGT2A1
   Evidence: PMID 10529008, 8244999, 21995321, 23756265 Closed in the default model.

213. UDP-Glucuronosyltransferase (UGT) cytosolic (hyocholic acid) (MAR12250), EC 2.4.1.17
   UDP-glucuronate + Hyocholic acid; gamma-Muricholate → UDP + Hyocholic acid-6glucuronide, HCA-6G  (cytosol)
   Genes: UGT2B4 or UGT2B7
   Evidence: PMID 10529008, 8244999, 23756265 Closed in the default model.

214. UDP-Glucuronosyltransferase (UGT) (hyocholic acid) (MAR12247), EC 2.4.1.17
   UDP-glucuronate + Hyocholic acid; gamma-Muricholate → UDP + Hyocholic acid-24glucuronide, HCA-24G  (endoplasmic reticulum)
   Genes: UGT2A3 or UGT2B7 or UGT2A1
   Evidence: PMID 10529008, 8244999, 21995321, 23756265 Closed in the default model.

215. UDP-Glucuronosyltransferase (UGT) ER (hyocholic acid) (MAR12251), EC 2.4.1.17
   UDP-glucuronate + Hyocholic acid; gamma-Muricholate → UDP + Hyocholic acid-6glucuronide, HCA-6G  (endoplasmic reticulum)
   Genes: UGT2B4 or UGT2B7
   Evidence: PMID 10529008, 8244999, 23756265 Closed in the default model.

216. UDP-Glucuronosyltransferase (UGT) (hyodeoxycholic acid) (MAR12255), EC 2.4.1.17
   UDP-glucuronate + hyodeoxycholate → H+ + UDP + Hyodeoxycholic acid-24glucuronide, HDCA-24G  (endoplasmic reticulum)
   Genes: UGT2A3 or UGT2A1 or UGT1A3
   Evidence: PMID 10529008, 8244999, 21995321, 23756265 Closed in the default model.

217. UDP-Glucuronosyltransferase (UGT) ER (hyodeoxycholic acid) (MAR12259), EC 2.4.1.17
   UDP-glucuronate + hyodeoxycholate → H+ + UDP + Hyodeoxycholic acid-6glucuronide, HDCA-6G  (endoplasmic reticulum)
   Genes: UGT2A3 or UGT2B4 or UGT2B7 or UGT2A1
   Evidence: PMID 10529008, 8244999, 23756265 Closed in the default model.

218. UDP-Glucuronosyltransferase (UGT) ER (lithocholic acid) (MAR12273), EC 2.4.1.17
   lithocholate + UDP-glucuronate → UDP + Lithocholic acid-24glucuronide, CDCA-24G  (endoplasmic reticulum)
   Genes: UGT2A3 or UGT2B7 or UGT2A1 or UGT1A3
   Evidence: PMID 17058234, 23756265, 25210150 Closed in the default model.

219. UDP-Glucuronosyltransferase (UGT) ER (lithocholic acid) (MAR12277), EC 2.4.1.17
   lithocholate + UDP-glucuronate → UDP + Lithocholic acid-3glucuronide, CDCA-3G  (endoplasmic reticulum)
   Genes: UGT2A3 or UGT2B7 or UGT2A1
   Evidence: PMID 17058234, 23756265, 25210150, 16749861, 10529008, 21995321 Closed in the default model.

220. Taurodeoxycholic acid sulfotransferase (MAR12293), EC 2.8.2.14
   PAPS + taurodeoxycholate → H+ + PAP + Taurodeoxycholic acid 3-sulfate  (cytosol)
   Genes: SULT2A1
   Evidence: PMID 16949895, 19131563, 25210150 Closed in the default model.

221. MAR10080
   ATP + CoA + alpha-muricholic acid → AMP + PPi + alpha-muricholoyl-CoA  (cytosol)
   Evidence: PMID 17404808, 19498215 Closed in the default model.

222. MAR10092
   H2O + alpha-muricholoyl-CoA → CoA + H+ + alpha-muricholic acid  (cytosol)
   Evidence: PMID 12810727, 6884990 Closed in the default model.

223. MAR10094, EC 6.2.1.7
   ATP + CoA + beta-muricholic acid → AMP + PPi + beta-muricholoyl-CoA  (cytosol)
   Evidence: PMID 12810727, 6884990 Closed in the default model.

224. MAR10095
   H2O + beta-muricholoyl-CoA → CoA + H+ + beta-muricholic acid  (cytosol)
   Evidence: PMID 12810727, 6884990 Closed in the default model.

225. MAR10097, EC 6.2.1.7
   ATP + CoA + omega-muricholic acid → AMP + PPi + omega-muricholoyl-CoA  (cytosol)
   Evidence: PMID 12810727, 6884990

226. MAR10098
   H2O + omega-muricholoyl-CoA → CoA + H+ + omega-muricholic acid  (cytosol)
   Evidence: PMID 12810727, 6884990 Closed in the default model.

227. MAR10105, EC 6.2.1.7
   ATP + CoA + hyocholic acid → AMP + PPi + hyocholoyl-CoA  (cytosol)
   Evidence: PMID 12810727, 6884990

228. MAR10106
   H2O + hyocholoyl-CoA → CoA + H+ + hyocholic acid  (cytosol)
   Evidence: PMID 12810727, 6884990 Closed in the default model.

229. MAR10111, EC 6.2.1.7
   ATP + CoA + dehydrocholic acid → AMP + PPi + dehydrocholoyl-CoA  (cytosol)
   Evidence: PMID 12810727, 6884990

230. MAR10112
   H2O + dehydrocholoyl-CoA → CoA + H+ + dehydrocholic acid  (cytosol)
   Evidence: PMID 12810727, 6884990 Closed in the default model.